Organism: Bos taurus
Category: Metabolic
Propagated by homology from PW039135

Description:
A triglyceride (TG, triacylglycerol, TAG, or triacylglyceride) is an ester derived from glycerol and three fatty acids. Triglycerides are the main constituents of body fat in humans and other animals, as well as vegetable fat. They are also present in the blood to enable the bidirectional transference of adipose fat and blood glucose from the liver, and are a major component of human skin oils. (Wikipedia) De novo biosynthesis of triglycerides is also known as the phosphatidic acid pathway, and it is mainly associated with the liver and adipose tissue. All membrane-localized enzymes are coloured dark green in the image. First, dihydroxyacetone phosphate (or glycerone phosphate) from glycolysis is used by the cytosolic enzyme glycerol-3-phosphate dehydrogenase [NAD(+)] to synthesize sn-glycerol 3-phosphate. Second, the mitochondrial outer membrane enzyme glycerol-3-phosphate acyltransferase esterifies an acyl-group to the sn-1 position of sn-glycerol 3-phosphate to form 1-acyl-sn-glycerol 3-phosphate (lysophosphatidic acid or LPA). The next three steps are localized to the endoplasmic reticulum membrane. The enzyme 1-acyl-sn-glycerol-3-phosphate acyltransferase converts LPA into phosphatidic acid (1,2-diacyl-sn-glycerol 3-phosphate) by esterifying an acyl-group to the sn-2 position of the glycerol backbone. Next, magnesium-dependent phosphatidate phosphatase catalyzes the conversion of phosphatidic acid into diacylglycerol. Last, the enzyme diacylglycerol O-acyltransferase synthesizes triacylglycerol from diacylglycerol and a fatty acyl-CoA.

Proteins:
Glycerol-3-phosphate dehydrogenase [NAD(+)], cytoplasmic (GPD1, Q5EA88)

Metabolites:
Anteisoheneicosanoyl-CoA; Coenzyme A; DG(a-21:0/8:0/0:0); Dihydroxyacetone phosphate; Glycerol 3-phosphate; Hydrogen Ion; Isotridecanoyl-CoA; LysoPA(a-21:0/0:0); NAD; NADH; Octanoyl-CoA; PA(a-21:0/8:0); Phosphate; TG(a-21:0/8:0/i-13:0); Water

Reactions among these elements:
1. Dihydroxyacetone phosphate + NADH => Glycerol 3-phosphate + NAD; enzyme: Glycerol-3-phosphate dehydrogenase [NAD(+)], cytoplasmic (GPD1)
2. Anteisoheneicosanoyl-CoA + Glycerol 3-phosphate => Coenzyme A + LysoPA(a-21:0/0:0); enzyme: Glycerol-3-phosphate acyltransferase (GNPAT)
3. LysoPA(a-21:0/0:0) + Octanoyl-CoA => Coenzyme A + PA(a-21:0/8:0); enzyme: 1-Acyl-sn-glycerol-3-phosphate acyltransferase
4. PA(a-21:0/8:0) + Water => DG(a-21:0/8:0/0:0) + Phosphate; enzyme: Phosphatidate phosphatase
5. DG(a-21:0/8:0/0:0) + Isotridecanoyl-CoA => TG(a-21:0/8:0/i-13:0) + Coenzyme A; enzyme: Diacylglycerol O-acyltransferase

Pathway: De Novo Triacylglycerol Biosynthesis TG(a-21:0/8:0/i-13:0) (PW164340)